Fatty acid oxidation in Homo sapiens (part 2 of 7)
Subsystem of ecModel (SysBioChalmers/EnzymeConstrained_humanModels), a genome-scale metabolic model of Homo sapiens. It holds 973 reactions and 57 genes.

165. Formation of 3-Hydoxy-Suberyl Coa (No2) (3OHSUBCOAxNo2)
   12.8601 prot_Q15067 [extracellular] + 12.8601 prot_Q13011 [extracellular] + pmet_3OHSUBCOAx [peroxisome] -> H2O2 [peroxisome] + 3-Hydoxy-Suberyl Coenzyme A [peroxisome]
   Genes: ECH1 and ACOX1

166. Production of Suberylcarnitine (reversible) (arm) (arm_C8DCc_REV)
   CoA + Suberyl Carnitine -> pmet_C8DCc_REV  (cytosol)
   Genes: CPT1A or CPT1B

167. Production of Suberylcarnitine (reversible) (No1) (C8DCc_REVNo1)
   0.0057438 prot_P50416 [extracellular] + pmet_C8DCc_REV [cytosol] -> L-carnitine [cytosol] + Suberyl Coenzyme A [cytosol]
   Genes: CPT1A

168. Production of 3-Hydroxyhexadecanoylcarnitinec (arm) (arm_C16OHc)
   L-carnitine + 3-Hydroxyhexadecanoyl Coenzyme A -> pmet_C16OHc  (cytosol)
   Genes: CPT1A or CPT1B

169. Production of 3-Hydroxyhexadecanoylcarnitinec (No1) (C16OHcNo1)
   0.0057438 prot_P50416 [extracellular] + pmet_C16OHc [cytosol] -> CoA [cytosol] + 3-Hydroxyhexadecanoylcarnitine [cytosol]
   Genes: CPT1A

170. Production of 3-Hydroxyhexadecanoylcarnitinec (reversible) (arm) (arm_C16OHc_REV)
   CoA + 3-Hydroxyhexadecanoylcarnitine -> pmet_C16OHc_REV  (cytosol)
   Genes: CPT1A or CPT1B

171. Production of 3-Hydroxyhexadecanoylcarnitinec (reversible) (No1) (C16OHc_REVNo1)
   0.0057438 prot_P50416 [extracellular] + pmet_C16OHc_REV [cytosol] -> L-carnitine [cytosol] + 3-Hydroxyhexadecanoyl Coenzyme A [cytosol]
   Genes: CPT1A

172. Transport of 3-Hydroxyhexadecanoylcoa from Mitochondria into the Cytosol (reversible) (HDECAACBP_REV)
   3-Hydroxyhexadecanoyl Coenzyme A [cytosol] -> 3-Hydroxyhexadecanoyl Coenzyme A [mitochondria]
   Genes: DBI

173. Transport of 3-Hydroxyhexadecanoylcoa from Mitochondria into the Cytosol (HDECAACBP)
   3-Hydroxyhexadecanoyl Coenzyme A [mitochondria] -> 3-Hydroxyhexadecanoyl Coenzyme A [cytosol]
   Genes: DBI

174. Production of 3-Hydroxyoctadecadienoylcarnitine (arm) (arm_C182OHc)
   L-carnitine + 3-Hydroxyoctadecadienoyl Coenzyme A -> pmet_C182OHc  (cytosol)
   Genes: CPT1A or CPT1B

175. Production of 3-Hydroxyoctadecadienoylcarnitine (No1) (C182OHcNo1)
   0.0057438 prot_P50416 [extracellular] + pmet_C182OHc [cytosol] -> CoA [cytosol] + 3-Hydroxyoctadecadienoylcarnitine [cytosol]
   Genes: CPT1A

176. Production of 3-Hydroxyoctadecadienoylcarnitine (reversible) (arm) (arm_C182OHc_REV)
   CoA + 3-Hydroxyoctadecadienoylcarnitine -> pmet_C182OHc_REV  (cytosol)
   Genes: CPT1A or CPT1B

177. Production of 3-Hydroxyoctadecadienoylcarnitine (reversible) (No1) (C182OHc_REVNo1)
   0.0057438 prot_P50416 [extracellular] + pmet_C182OHc_REV [cytosol] -> L-carnitine [cytosol] + 3-Hydroxyoctadecadienoyl Coenzyme A [cytosol]
   Genes: CPT1A

178. Transport of 3-Hydroxyoctadecadienoyl Coenzyme A from Mitochondria into Cytosol (reversible) (OCTDEC2ACBP_REV)
   3-Hydroxyoctadecadienoyl Coenzyme A [cytosol] -> 3-Hydroxyoctadecadienoyl Coenzyme A [mitochondria]
   Genes: DBI

179. Transport of 3-Hydroxyoctadecadienoyl Coenzyme A from Mitochondria into Cytosol (OCTDEC2ACBP)
   3-Hydroxyoctadecadienoyl Coenzyme A [mitochondria] -> 3-Hydroxyoctadecadienoyl Coenzyme A [cytosol]
   Genes: DBI

180. Production of 3-Hydroxyoctadecanoylcarnitine (arm) (arm_C18OHc)
   L-carnitine + (S)-3-Hydroxyoctadecanoyl Coenzyme A -> pmet_C18OHc  (cytosol)
   Genes: CPT1A or CPT1B

181. Production of 3-Hydroxyoctadecanoylcarnitine (No1) (C18OHcNo1)
   0.0057438 prot_P50416 [extracellular] + pmet_C18OHc [cytosol] -> CoA [cytosol] + 3-Hydroxyoctadecanoyl Carnitine [cytosol]
   Genes: CPT1A

182. Production of 3-Hydroxyoctadecanoylcarnitine (reversible) (arm) (arm_C18OHc_REV)
   CoA + 3-Hydroxyoctadecanoyl Carnitine -> pmet_C18OHc_REV  (cytosol)
   Genes: CPT1A or CPT1B

183. Production of 3-Hydroxyoctadecanoylcarnitine (reversible) (No1) (C18OHc_REVNo1)
   0.0057438 prot_P50416 [extracellular] + pmet_C18OHc_REV [cytosol] -> L-carnitine [cytosol] + (S)-3-Hydroxyoctadecanoyl Coenzyme A [cytosol]
   Genes: CPT1A

184. Transport of (S)-3-Hydroxyoctadecanoyl Coenzyme A from Mitochondria into the Cytosol (reversible) (HOCDACBP_REV)
   (S)-3-Hydroxyoctadecanoyl Coenzyme A [cytosol] -> (S)-3-Hydroxyoctadecanoyl Coenzyme A [mitochondria]
   Genes: DBI

185. Transport of (S)-3-Hydroxyoctadecanoyl Coenzyme A from Mitochondria into the Cytosol (HOCDACBP)
   (S)-3-Hydroxyoctadecanoyl Coenzyme A [mitochondria] -> (S)-3-Hydroxyoctadecanoyl Coenzyme A [cytosol]
   Genes: DBI

186. Production of 3-Hydroxybytyryl Carnitinec (arm) (arm_C4OHc)
   L-carnitine + (R)-3-hydroxybutanoyl-CoA -> pmet_C4OHc  (cytosol)
   Genes: CPT1A or CPT1B

187. Production of 3-Hydroxybytyryl Carnitinec (No1) (C4OHcNo1)
   0.0057438 prot_P50416 [extracellular] + pmet_C4OHc [cytosol] -> CoA [cytosol] + 3-Hydroxy Butyryl Carnitine [cytosol]
   Genes: CPT1A

188. Production of 3-Hydroxybytyryl Carnitinec (reversible) (arm) (arm_C4OHc_REV)
   CoA + 3-Hydroxy Butyryl Carnitine -> pmet_C4OHc_REV  (cytosol)
   Genes: CPT1A or CPT1B

189. Production of 3-Hydroxybytyryl Carnitinec (reversible) (No1) (C4OHc_REVNo1)
   0.0057438 prot_P50416 [extracellular] + pmet_C4OHc_REV [cytosol] -> L-carnitine [cytosol] + (R)-3-hydroxybutanoyl-CoA [cytosol]
   Genes: CPT1A

190. Transport of (R)-3-Hydroxybutanoyl Coenzyme A into Cytosol (reversible) (3HBCOARc_REV)
   (R)-3-hydroxybutanoyl-CoA [cytosol] -> (R)-3-hydroxybutanoyl-CoA [mitochondria]
   Genes: DBI

191. Transport of (R)-3-Hydroxybutanoyl Coenzyme A into Cytosol (3HBCOARc)
   (R)-3-hydroxybutanoyl-CoA [mitochondria] -> (R)-3-hydroxybutanoyl-CoA [cytosol]
   Genes: DBI

192. Production of Tiglylcarnitine (arm) (arm_C51CPT1)
   L-carnitine + tiglyl-CoA -> pmet_C51CPT1  (cytosol)
   Genes: CPT1A or CPT1B

193. Production of Tiglylcarnitine (No1) (C51CPT1No1)
   0.0057438 prot_P50416 [extracellular] + pmet_C51CPT1 [cytosol] -> CoA [cytosol] + Tiglyl Carnitine [cytosol]
   Genes: CPT1A

194. Production of Tiglylcarnitine (reversible) (arm) (arm_C51CPT1_REV)
   CoA + Tiglyl Carnitine -> pmet_C51CPT1_REV  (cytosol)
   Genes: CPT1A or CPT1B

195. Production of Tiglylcarnitine (reversible) (No1) (C51CPT1_REVNo1)
   0.0057438 prot_P50416 [extracellular] + pmet_C51CPT1_REV [cytosol] -> L-carnitine [cytosol] + tiglyl-CoA [cytosol]
   Genes: CPT1A

196. Production of Hexanoylcarnitine (arm) (arm_C60CPT1)
   hexanoyl-CoA + L-carnitine -> pmet_C60CPT1  (cytosol)
   Genes: CPT1A or CPT1B

197. Production of Hexanoylcarnitine (No1) (C60CPT1No1)
   0.0057438 prot_P50416 [extracellular] + pmet_C60CPT1 [cytosol] -> CoA [cytosol] + Hexanoyl Carnitine [cytosol]
   Genes: CPT1A

198. Production of Hexanoylcarnitine (reversible) (arm) (arm_C60CPT1_REV)
   CoA + Hexanoyl Carnitine -> pmet_C60CPT1_REV  (cytosol)
   Genes: CPT1A or CPT1B

199. Production of Hexanoylcarnitine (reversible) (No1) (C60CPT1_REVNo1)
   0.0057438 prot_P50416 [extracellular] + pmet_C60CPT1_REV [cytosol] -> hexanoyl-CoA [cytosol] + L-carnitine [cytosol]
   Genes: CPT1A

200. Production of Adipoylcarnitine (arm) (arm_C6DCc)
   L-carnitine + Adipoyl Coenzyme A -> pmet_C6DCc  (cytosol)
   Genes: CPT1A or CPT1B

201. Production of Adipoylcarnitine (No1) (C6DCcNo1)
   0.0057438 prot_P50416 [extracellular] + pmet_C6DCc [cytosol] -> CoA [cytosol] + Adipoyl Carnitine [cytosol]
   Genes: CPT1A

202. Production of Adipoylcarnitine (reversible) (arm) (arm_C6DCc_REV)
   CoA + Adipoyl Carnitine -> pmet_C6DCc_REV  (cytosol)
   Genes: CPT1A or CPT1B

203. Production of Adipoylcarnitine (reversible) (No1) (C6DCc_REVNo1)
   0.0057438 prot_P50416 [extracellular] + pmet_C6DCc_REV [cytosol] -> L-carnitine [cytosol] + Adipoyl Coenzyme A [cytosol]
   Genes: CPT1A

204. Production of Suberylcarnitine (arm) (arm_C8DCc)
   L-carnitine + Suberyl Coenzyme A -> pmet_C8DCc  (cytosol)
   Genes: CPT1A or CPT1B

205. Production of Suberylcarnitine (No1) (C8DCcNo1)
   0.0057438 prot_P50416 [extracellular] + pmet_C8DCc [cytosol] -> CoA [cytosol] + Suberyl Carnitine [cytosol]
   Genes: CPT1A

206. Production of Suberylcarnitine (No2) (C8DCcNo2)
   0.0057438 prot_Q92523 [extracellular] + pmet_C8DCc [cytosol] -> CoA [cytosol] + Suberyl Carnitine [cytosol]
   Genes: CPT1B

207. Formation of Dodecanedioyl Carnitine (arm) (arm_FAOXC12DCc)
   L-carnitine + Dodecanedioyl Coenzyme A -> pmet_FAOXC12DCc  (cytosol)
   Genes: CPT1A or CPT1B

208. Formation of Dodecanedioyl Carnitine (No1) (FAOXC12DCcNo1)
   0.0057438 prot_P50416 [extracellular] + pmet_FAOXC12DCc [cytosol] -> CoA [cytosol] + Dodecanedioyl Carnitine [cytosol]
   Genes: CPT1A

209. Formation of Dodecanedioyl Carnitine (reversible) (arm) (arm_FAOXC12DCc_REV)
   CoA + Dodecanedioyl Carnitine -> pmet_FAOXC12DCc_REV  (cytosol)
   Genes: CPT1A or CPT1B

210. Formation of Dodecanedioyl Carnitine (reversible) (No1) (FAOXC12DCc_REVNo1)
   0.0057438 prot_P50416 [extracellular] + pmet_FAOXC12DCc_REV [cytosol] -> L-carnitine [cytosol] + Dodecanedioyl Coenzyme A [cytosol]
   Genes: CPT1A

211. Malonylcoa->Malonylcarnitine (arm) (arm_FAOXC3DC)
   L-carnitine + malonyl-CoA -> pmet_FAOXC3DC  (cytosol)
   Genes: CPT1A or CPT1B

212. Malonylcoa->Malonylcarnitine (No1) (FAOXC3DCNo1)
   0.0057438 prot_P50416 [extracellular] + pmet_FAOXC3DC [cytosol] -> CoA [cytosol] + Malonyl Carnitine [cytosol]
   Genes: CPT1A

213. Malonylcoa->Malonylcarnitine (reversible) (arm) (arm_FAOXC3DC_REV)
   CoA + Malonyl Carnitine -> pmet_FAOXC3DC_REV  (cytosol)
   Genes: CPT1A or CPT1B

214. Malonylcoa->Malonylcarnitine (reversible) (No1) (FAOXC3DC_REVNo1)
   0.0057438 prot_P50416 [extracellular] + pmet_FAOXC3DC_REV [cytosol] -> L-carnitine [cytosol] + malonyl-CoA [cytosol]
   Genes: CPT1A

215. Succ->C4Dcc (arm) (arm_FAOXC4C4DCc)
   L-carnitine + succinyl-CoA -> pmet_FAOXC4C4DCc  (cytosol)
   Genes: CPT1A or CPT1B

216. Succ->C4Dcc (No1) (FAOXC4C4DCcNo1)
   0.0057438 prot_P50416 [extracellular] + pmet_FAOXC4C4DCc [cytosol] -> CoA [cytosol] + Succinyl Carnitine [cytosol]
   Genes: CPT1A

217. Succ->C4Dcc (reversible) (arm) (arm_FAOXC4C4DCc_REV)
   CoA + Succinyl Carnitine -> pmet_FAOXC4C4DCc_REV  (cytosol)
   Genes: CPT1A or CPT1B

218. Succ->C4Dcc (reversible) (No1) (FAOXC4C4DCc_REVNo1)
   0.0057438 prot_P50416 [extracellular] + pmet_FAOXC4C4DCc_REV [cytosol] -> L-carnitine [cytosol] + succinyl-CoA [cytosol]
   Genes: CPT1A

219. Production of Glutaryl Carnitine (arm) (arm_FAOXC5C5DCc)
   H+ + L-carnitine + glutaryl-CoA -> pmet_FAOXC5C5DCc  (cytosol)
   Genes: CPT1A or CPT1B

220. Production of Glutaryl Carnitine (No1) (FAOXC5C5DCcNo1)
   0.0057438 prot_P50416 [extracellular] + pmet_FAOXC5C5DCc [cytosol] -> CoA [cytosol] + Glutaryl Carnitine [cytosol]
   Genes: CPT1A

221. Production of Glutaryl Carnitine (reversible) (arm) (arm_FAOXC5C5DCc_REV)
   CoA + Glutaryl Carnitine -> pmet_FAOXC5C5DCc_REV  (cytosol)
   Genes: CPT1A or CPT1B

222. Production of Glutaryl Carnitine (reversible) (No1) (FAOXC5C5DCc_REVNo1)
   0.0057438 prot_P50416 [extracellular] + pmet_FAOXC5C5DCc_REV [cytosol] -> H+ [cytosol] + L-carnitine [cytosol] + glutaryl-CoA [cytosol]
   Genes: CPT1A

223. Transport of Glutaryl Coenzyme A from Mitochondria into Cytosol (reversible) (GLUTCOAACBP_REV)
   glutaryl-CoA [cytosol] -> glutaryl-CoA [mitochondria]
   Genes: DBI

224. Transport of Glutaryl Coenzyme A from Mitochondria into Cytosol (GLUTCOAACBP)
   glutaryl-CoA [mitochondria] -> glutaryl-CoA [cytosol]
   Genes: DBI

225. (3-Hydroxyisovalerylcoa->3-Hydroxyisovalerylcarnitine) (arm) (arm_FAOXC5OHc)
   L-carnitine + 3-Hydroxyisovaleryl Coenzyme A -> pmet_FAOXC5OHc  (cytosol)
   Genes: CPT1A or CPT1B

226. (3-Hydroxyisovalerylcoa->3-Hydroxyisovalerylcarnitine) (No1) (FAOXC5OHcNo1)
   0.0057438 prot_P50416 [extracellular] + pmet_FAOXC5OHc [cytosol] -> CoA [cytosol] + 3-Hydroxy-Isovaleryl Carnitine [cytosol]
   Genes: CPT1A

227. (3-Hydroxyisovalerylcoa->3-Hydroxyisovalerylcarnitine) (reversible) (arm) (arm_FAOXC5OHc_REV)
   CoA + 3-Hydroxy-Isovaleryl Carnitine -> pmet_FAOXC5OHc_REV  (cytosol)
   Genes: CPT1A or CPT1B

228. (3-Hydroxyisovalerylcoa->3-Hydroxyisovalerylcarnitine) (reversible) (No1) (FAOXC5OHc_REVNo1)
   0.0057438 prot_P50416 [extracellular] + pmet_FAOXC5OHc_REV [cytosol] -> L-carnitine [cytosol] + 3-Hydroxyisovaleryl Coenzyme A [cytosol]
   Genes: CPT1A

229. Transport of 3-Hydroxyisovalerylcoa from Mitochondria into the Cytosol (reversible) (HIVCACBP_REV)
   3-Hydroxyisovaleryl Coenzyme A [cytosol] -> 3-Hydroxyisovaleryl Coenzyme A [mitochondria]
   Genes: DBI

230. Transport of 3-Hydroxyisovalerylcoa from Mitochondria into the Cytosol (HIVCACBP)
   3-Hydroxyisovaleryl Coenzyme A [mitochondria] -> 3-Hydroxyisovaleryl Coenzyme A [cytosol]
   Genes: DBI

231. Transport of 11-Octadecenoyl Carnitine into the Mitochondrial Matrix (arm) (arm_OCD11COACPT1)
   L-carnitine + 11-Octadecenoyl Coenzyme A -> pmet_OCD11COACPT1  (cytosol)
   Genes: CPT1A or CPT1B

232. Transport of 11-Octadecenoyl Carnitine into the Mitochondrial Matrix (No1) (OCD11COACPT1No1)
   0.0057438 prot_P50416 [extracellular] + pmet_OCD11COACPT1 [cytosol] -> CoA [cytosol] + 11-Octadecenoyl Carnitine [cytosol]
   Genes: CPT1A

233. Transport of 11-Octadecenoyl Carnitine into the Mitochondrial Matrix (OCD11CRNCACT)
   11-Octadecenoyl Carnitine [cytosol] -> 11-Octadecenoyl Carnitine [mitochondria]
   Genes: SLC25A20

234. Transport of 11-Octadecenoyl Carnitine into the Mitochondrial Matrix (reversible) (OCD11CRNCACT_REV)
   11-Octadecenoyl Carnitine [mitochondria] -> 11-Octadecenoyl Carnitine [cytosol]
   Genes: SLC25A20

235. Transport of 11-Octadecenoyl Carnitine into the Mitochondrial Matrix (reversible) (arm) (arm_OCD11COACPT1_REV)
   CoA + 11-Octadecenoyl Carnitine -> pmet_OCD11COACPT1_REV  (cytosol)
   Genes: CPT1A or CPT1B

236. Transport of 11-Octadecenoyl Carnitine into the Mitochondrial Matrix (reversible) (No1) (OCD11COACPT1_REVNo1)
   0.0057438 prot_P50416 [extracellular] + pmet_OCD11COACPT1_REV [cytosol] -> L-carnitine [cytosol] + 11-Octadecenoyl Coenzyme A [cytosol]
   Genes: CPT1A

237. Transport of 11-Octadecenoyl Carnitine into the Mitochondrial Matrix (reversible) (No2) (OCD11COACPT1_REVNo2)
   0.0057438 prot_Q92523 [extracellular] + pmet_OCD11COACPT1_REV [cytosol] -> L-carnitine [cytosol] + 11-Octadecenoyl Coenzyme A [cytosol]
   Genes: CPT1B

238. Transport of 11-Octadecenoyl Carnitine into the Mitochondrial Matrix (No1) (OCD11CRNCPT2No1)
   CoA [mitochondria] + 11-Octadecenoyl Carnitine [mitochondria] + 0.0057438 prot_P23786 [extracellular] -> L-carnitine [mitochondria] + 11-Octadecenoyl Coenzyme A [mitochondria]
   Genes: CPT2

239. C161 Transport into the Mitochondria (reversible) (No1) (C161CPT22_REVNo1)
   (2E)-hexadecenoyl-CoA [mitochondria] + L-carnitine [mitochondria] + 0.0057438 prot_P23786 [extracellular] -> CoA [mitochondria] + hexadecenoylcarnitine(9) [mitochondria]
   Genes: CPT2

240. C161 Transport into the Mitochondria (No1) (C161CPT22No1)
   CoA [mitochondria] + hexadecenoylcarnitine(9) [mitochondria] + 0.0057438 prot_P23786 [extracellular] -> (2E)-hexadecenoyl-CoA [mitochondria] + L-carnitine [mitochondria]
   Genes: CPT2

241. Beta Oxidation Fatty Acid (arm) (arm_FAOXC161802m)
   (2E)-hexadecenoyl-CoA + 4 CoA + 3 FAD + 4 H2O + 4 NAD+ -> pmet_FAOXC161802m  (mitochondria)
   Genes: ACADM or ACADS

242. Beta Oxidation Fatty Acid (No1) (FAOXC161802mNo1)
   1.4468e-05 prot_P11310 [extracellular] + pmet_FAOXC161802m [mitochondria] -> 4 acetyl-CoA [mitochondria] + 3 FADH2 [mitochondria] + 4 H+ [mitochondria] + 4 NADH [mitochondria] + octanoyl-CoA [mitochondria]
   Genes: ACADM

243. Acetyl Coenzyme A C-Acyltransferase (reversible) (arm) (arm_RE3006M_REV)
   acetyl-CoA + Cis-6-Dodecenoyl Coenzyme A -> pmet_RE3006M_REV  (mitochondria)
   Genes: HADHA or HADHB or ACAA2

244. Acetyl Coenzyme A C-Acyltransferase (reversible) (No1) (RE3006M_REVNo1)
   2.3837e-06 prot_P40939 [extracellular] + pmet_RE3006M_REV [mitochondria] -> CoA [mitochondria] + 3-Oxo-Cis-8-Tetradecenoyl Coenzyme A [mitochondria]
   Genes: HADHA

245. Acetyl Coenzyme A C-Acyltransferase (arm) (arm_RE3006M)
   CoA + 3-Oxo-Cis-8-Tetradecenoyl Coenzyme A -> pmet_RE3006M  (mitochondria)
   Genes: HADHA or HADHB or ACAA2

246. Acetyl Coenzyme A C-Acyltransferase (No1) (RE3006MNo1)
   2.3837e-06 prot_P40939 [extracellular] + pmet_RE3006M [mitochondria] -> acetyl-CoA [mitochondria] + Cis-6-Dodecenoyl Coenzyme A [mitochondria]
   Genes: HADHA

247. Acyl Coenzyme A Oxidase (No1) (RE3624MNo1)
   O2 [mitochondria] + Cis-6-Dodecenoyl Coenzyme A [mitochondria] + 12.8601 prot_Q15067 [extracellular] -> H2O2 [mitochondria] + trans,cis-lauro-2,6-dienoyl-CoA [mitochondria]
   Genes: ACOX1

248. Acetyl Coenzyme A C-Acyltransferase (No2) (RE3006MNo2)
   1.8769e-05 prot_P55084 [extracellular] + pmet_RE3006M [mitochondria] -> acetyl-CoA [mitochondria] + Cis-6-Dodecenoyl Coenzyme A [mitochondria]
   Genes: HADHB

249. Acetyl Coenzyme A C-Acyltransferase (No3) (RE3006MNo3)
   1.8769e-05 prot_P42765 [extracellular] + pmet_RE3006M [mitochondria] -> acetyl-CoA [mitochondria] + Cis-6-Dodecenoyl Coenzyme A [mitochondria]
   Genes: ACAA2

250. 3-Hydroxyacyl Coenzyme A Dehydrogenase (reversible) (arm) (arm_RE3005M_REV)
   H+ + NADH + 3-Oxo-Cis-8-Tetradecenoyl Coenzyme A -> pmet_RE3005M_REV  (mitochondria)
   Genes: HSD17B10 or EHHADH or HSD17B4 or HADH

251. 3-Hydroxyacyl Coenzyme A Dehydrogenase (reversible) (No1) (RE3005M_REVNo1)
   5.4466e-07 prot_Q99714 [extracellular] + pmet_RE3005M_REV [mitochondria] -> NAD+ [mitochondria] + (3S)-3-Hydroxy-Cis-8-Tetradecenoyl Coenzyme A [mitochondria]
   Genes: HSD17B10

252. 3-Hydroxyacyl Coenzyme A Dehydrogenase (arm) (arm_RE3005M)
   NAD+ + (3S)-3-Hydroxy-Cis-8-Tetradecenoyl Coenzyme A -> pmet_RE3005M  (mitochondria)
   Genes: HSD17B10 or EHHADH or HSD17B4 or HADH

253. 3-Hydroxyacyl Coenzyme A Dehydrogenase (No1) (RE3005MNo1)
   1.5288e-07 prot_Q99714 [extracellular] + pmet_RE3005M [mitochondria] -> H+ [mitochondria] + NADH [mitochondria] + 3-Oxo-Cis-8-Tetradecenoyl Coenzyme A [mitochondria]
   Genes: HSD17B10

254. 3-Hydroxyacyl Coenzyme A Dehydrogenase (No2) (RE3005MNo2)
   1.5288e-07 prot_Q08426 [extracellular] + pmet_RE3005M [mitochondria] -> H+ [mitochondria] + NADH [mitochondria] + 3-Oxo-Cis-8-Tetradecenoyl Coenzyme A [mitochondria]
   Genes: EHHADH

255. 3-Hydroxyacyl Coenzyme A Dehydrogenase (No3) (RE3005MNo3)
   1.4172e-06 prot_P51659 [extracellular] + pmet_RE3005M [mitochondria] -> H+ [mitochondria] + NADH [mitochondria] + 3-Oxo-Cis-8-Tetradecenoyl Coenzyme A [mitochondria]
   Genes: HSD17B4

256. 3-Hydroxyacyl Coenzyme A Dehydrogenase (No4) (RE3005MNo4)
   1.5288e-07 prot_Q16836 [extracellular] + pmet_RE3005M [mitochondria] -> H+ [mitochondria] + NADH [mitochondria] + 3-Oxo-Cis-8-Tetradecenoyl Coenzyme A [mitochondria]
   Genes: HADH

257. Enoyl Coenzyme A Hydratase (reversible) (arm) (arm_RE3004M_REV)
   (3S)-3-Hydroxy-Cis-8-Tetradecenoyl Coenzyme A -> pmet_RE3004M_REV  (mitochondria)
   Genes: HADHA or EHHADH or ECHS1 or HADHB

258. Enoyl Coenzyme A Hydratase (reversible) (No1) (RE3004M_REVNo1)
   2.3837e-06 prot_P40939 [extracellular] + pmet_RE3004M_REV [mitochondria] -> H2O [mitochondria] + Trans-2-Cis-8-Tetradecadienoyl Coenzyme A [mitochondria]
   Genes: HADHA

259. Dodecenoyl Coenzyme A Isomerase (arm) (arm_RE3003M)
   Trans-2-Cis-8-Tetradecadienoyl Coenzyme A -> pmet_RE3003M  (mitochondria)
   Genes: EHHADH or ECI1 or ECI2

260. Dodecenoyl Coenzyme A Isomerase (No1) (RE3003MNo1)
   1.5288e-07 prot_Q08426 [extracellular] + pmet_RE3003M [mitochondria] -> Trans-3-Cis-8-Tetradecadienoyl Coenzyme A [mitochondria]
   Genes: EHHADH

261. 2,4-Dienoyl Coenzyme A Reductase (NADPH) (reversible) (No1) (RE3001M_REVNo1)
   NADP+ [mitochondria] + Trans-3-Cis-8-Tetradecadienoyl Coenzyme A [mitochondria] + 6.4094e-05 prot_Q16698 [extracellular] -> H+ [mitochondria] + NADPH [mitochondria] + Trans-2-Cis,Cis-4,8-Tetradecatrienoyl Coenzyme A [mitochondria]
   Genes: DECR1

262. 2,4-Dienoyl Coenzyme A Reductase (NADPH) (No1) (RE3001MNo1)
   H+ [mitochondria] + NADPH [mitochondria] + Trans-2-Cis,Cis-4,8-Tetradecatrienoyl Coenzyme A [mitochondria] + 2.924e-05 prot_Q16698 [extracellular] -> NADP+ [mitochondria] + Trans-3-Cis-8-Tetradecadienoyl Coenzyme A [mitochondria]
   Genes: DECR1

263. Dodecenoyl Coenzyme A Isomerase (reversible) (arm) (arm_RE3003M_REV)
   Trans-3-Cis-8-Tetradecadienoyl Coenzyme A -> pmet_RE3003M_REV  (mitochondria)
   Genes: EHHADH or ECI1 or ECI2

264. Dodecenoyl Coenzyme A Isomerase (reversible) (No1) (RE3003M_REVNo1)
   1.5288e-07 prot_Q08426 [extracellular] + pmet_RE3003M_REV [mitochondria] -> Trans-2-Cis-8-Tetradecadienoyl Coenzyme A [mitochondria]
   Genes: EHHADH

265. Enoyl Coenzyme A Hydratase (arm) (arm_RE3004M)
   H2O + Trans-2-Cis-8-Tetradecadienoyl Coenzyme A -> pmet_RE3004M  (mitochondria)
   Genes: HADHA or EHHADH or ECHS1 or HADHB

266. Enoyl Coenzyme A Hydratase (No1) (RE3004MNo1)
   2.3837e-06 prot_P40939 [extracellular] + pmet_RE3004M [mitochondria] -> (3S)-3-Hydroxy-Cis-8-Tetradecenoyl Coenzyme A [mitochondria]
   Genes: HADHA

267. Enoyl Coenzyme A Hydratase (No2) (RE3004MNo2)
   1.5288e-07 prot_Q08426 [extracellular] + pmet_RE3004M [mitochondria] -> (3S)-3-Hydroxy-Cis-8-Tetradecenoyl Coenzyme A [mitochondria]
   Genes: EHHADH

268. Enoyl Coenzyme A Hydratase (No3) (RE3004MNo3)
   4.9017e-08 prot_P30084 [extracellular] + pmet_RE3004M [mitochondria] -> (3S)-3-Hydroxy-Cis-8-Tetradecenoyl Coenzyme A [mitochondria]
   Genes: ECHS1

269. Enoyl Coenzyme A Hydratase (No4) (RE3004MNo4)
   1.8769e-05 prot_P55084 [extracellular] + pmet_RE3004M [mitochondria] -> (3S)-3-Hydroxy-Cis-8-Tetradecenoyl Coenzyme A [mitochondria]
   Genes: HADHB

270. Dodecenoyl Coenzyme A Isomerase (reversible) (No2) (RE3003M_REVNo2)
   1.0175e-05 prot_P42126 [extracellular] + pmet_RE3003M_REV [mitochondria] -> Trans-2-Cis-8-Tetradecadienoyl Coenzyme A [mitochondria]
   Genes: ECI1

271. Dodecenoyl Coenzyme A Isomerase (reversible) (No3) (RE3003M_REVNo3)
   1.0175e-05 prot_O75521 [extracellular] + pmet_RE3003M_REV [mitochondria] -> Trans-2-Cis-8-Tetradecadienoyl Coenzyme A [mitochondria]
   Genes: ECI2

272. RE3000M (reversible) (No1) (RE3000M_REVNo1)
   Trans-2-Cis,Cis-4,8-Tetradecatrienoyl Coenzyme A [mitochondria] + 5.6805e-08 prot_Q13011 [extracellular] -> (3E,5Z,8Z)-Tetradecatrienoyl Coenzyme A [mitochondria]
   Genes: ECH1

273. RE3000M (No1) (RE3000MNo1)
   (3E,5Z,8Z)-Tetradecatrienoyl Coenzyme A [mitochondria] + 5.6805e-08 prot_Q13011 [extracellular] -> Trans-2-Cis,Cis-4,8-Tetradecatrienoyl Coenzyme A [mitochondria]
   Genes: ECH1

274. Dodecenoyl Coenzyme A Isomerase (reversible) (arm) (arm_RE2999M_REV)
   (3E,5Z,8Z)-Tetradecatrienoyl Coenzyme A -> pmet_RE2999M_REV  (mitochondria)
   Genes: EHHADH or ECI1 or ECI2

275. Dodecenoyl Coenzyme A Isomerase (reversible) (No1) (RE2999M_REVNo1)
   1.5288e-07 prot_Q08426 [extracellular] + pmet_RE2999M_REV [mitochondria] -> trans-2-cis,cis-5,8-tetradecatrienoyl-CoA [mitochondria]
   Genes: EHHADH

276. Dodecenoyl Coenzyme A Isomerase (arm) (arm_RE2999M)
   trans-2-cis,cis-5,8-tetradecatrienoyl-CoA -> pmet_RE2999M  (mitochondria)
   Genes: EHHADH or ECI1 or ECI2

277. Dodecenoyl Coenzyme A Isomerase (No1) (RE2999MNo1)
   1.5288e-07 prot_Q08426 [extracellular] + pmet_RE2999M [mitochondria] -> (3E,5Z,8Z)-Tetradecatrienoyl Coenzyme A [mitochondria]
   Genes: EHHADH

278. Dodecenoyl Coenzyme A Isomerase (No2) (RE2999MNo2)
   1.0175e-05 prot_P42126 [extracellular] + pmet_RE2999M [mitochondria] -> (3E,5Z,8Z)-Tetradecatrienoyl Coenzyme A [mitochondria]
   Genes: ECI1

279. Dodecenoyl Coenzyme A Isomerase (No3) (RE2999MNo3)
   1.0175e-05 prot_O75521 [extracellular] + pmet_RE2999M [mitochondria] -> (3E,5Z,8Z)-Tetradecatrienoyl Coenzyme A [mitochondria]
   Genes: ECI2

280. Dodecenoyl Coenzyme A Isomerase (reversible) (No2) (RE2999M_REVNo2)
   1.0175e-05 prot_P42126 [extracellular] + pmet_RE2999M_REV [mitochondria] -> trans-2-cis,cis-5,8-tetradecatrienoyl-CoA [mitochondria]
   Genes: ECI1

281. Dodecenoyl Coenzyme A Isomerase (reversible) (No3) (RE2999M_REVNo3)
   1.0175e-05 prot_O75521 [extracellular] + pmet_RE2999M_REV [mitochondria] -> trans-2-cis,cis-5,8-tetradecatrienoyl-CoA [mitochondria]
   Genes: ECI2

282. Dodecenoyl Coenzyme A Isomerase (No2) (RE3003MNo2)
   1.0175e-05 prot_P42126 [extracellular] + pmet_RE3003M [mitochondria] -> Trans-3-Cis-8-Tetradecadienoyl Coenzyme A [mitochondria]
   Genes: ECI1

283. Dodecenoyl Coenzyme A Isomerase (No3) (RE3003MNo3)
   1.0175e-05 prot_O75521 [extracellular] + pmet_RE3003M [mitochondria] -> Trans-3-Cis-8-Tetradecadienoyl Coenzyme A [mitochondria]
   Genes: ECI2

284. Enoyl Coenzyme A Hydratase (reversible) (No2) (RE3004M_REVNo2)
   1.5288e-07 prot_Q08426 [extracellular] + pmet_RE3004M_REV [mitochondria] -> H2O [mitochondria] + Trans-2-Cis-8-Tetradecadienoyl Coenzyme A [mitochondria]
   Genes: EHHADH

285. Enoyl Coenzyme A Hydratase (reversible) (No3) (RE3004M_REVNo3)
   4.9017e-08 prot_P30084 [extracellular] + pmet_RE3004M_REV [mitochondria] -> H2O [mitochondria] + Trans-2-Cis-8-Tetradecadienoyl Coenzyme A [mitochondria]
   Genes: ECHS1

286. Enoyl Coenzyme A Hydratase (reversible) (No4) (RE3004M_REVNo4)
   1.8769e-05 prot_P55084 [extracellular] + pmet_RE3004M_REV [mitochondria] -> H2O [mitochondria] + Trans-2-Cis-8-Tetradecadienoyl Coenzyme A [mitochondria]
   Genes: HADHB

287. 3-Hydroxyacyl Coenzyme A Dehydrogenase (reversible) (No2) (RE3005M_REVNo2)
   5.4466e-07 prot_Q08426 [extracellular] + pmet_RE3005M_REV [mitochondria] -> NAD+ [mitochondria] + (3S)-3-Hydroxy-Cis-8-Tetradecenoyl Coenzyme A [mitochondria]
   Genes: EHHADH

288. 3-Hydroxyacyl Coenzyme A Dehydrogenase (reversible) (No3) (RE3005M_REVNo3)
   1.4172e-06 prot_P51659 [extracellular] + pmet_RE3005M_REV [mitochondria] -> NAD+ [mitochondria] + (3S)-3-Hydroxy-Cis-8-Tetradecenoyl Coenzyme A [mitochondria]
   Genes: HSD17B4

289. 3-Hydroxyacyl Coenzyme A Dehydrogenase (reversible) (No4) (RE3005M_REVNo4)
   5.4466e-07 prot_Q16836 [extracellular] + pmet_RE3005M_REV [mitochondria] -> NAD+ [mitochondria] + (3S)-3-Hydroxy-Cis-8-Tetradecenoyl Coenzyme A [mitochondria]
   Genes: HADH

290. Acetyl Coenzyme A C-Acyltransferase (reversible) (No2) (RE3006M_REVNo2)
   0.00019841 prot_P55084 [extracellular] + pmet_RE3006M_REV [mitochondria] -> CoA [mitochondria] + 3-Oxo-Cis-8-Tetradecenoyl Coenzyme A [mitochondria]
   Genes: HADHB

291. Acetyl Coenzyme A C-Acyltransferase (reversible) (No3) (RE3006M_REVNo3)
   0.00019841 prot_P42765 [extracellular] + pmet_RE3006M_REV [mitochondria] -> CoA [mitochondria] + 3-Oxo-Cis-8-Tetradecenoyl Coenzyme A [mitochondria]
   Genes: ACAA2

292. Beta Oxidation of Med/Long Chain Fatty Acid (arm) (arm_FAOXC80)
   3 CoA + 3 FAD + 3 H2O + 3 NAD+ + octanoyl-CoA -> pmet_FAOXC80  (mitochondria)
   Genes: ACADM or ACADS

293. Beta Oxidation of Med/Long Chain Fatty Acid (No1) (FAOXC80No1)
   1.4468e-05 prot_P11310 [extracellular] + pmet_FAOXC80 [mitochondria] -> 4 acetyl-CoA [mitochondria] + 3 FADH2 [mitochondria] + 3 H+ [mitochondria] + 3 NADH [mitochondria]
   Genes: ACADM

294. Beta Oxidation of Med/Long Chain Fatty Acid (No2) (FAOXC80No2)
   0.0027778 prot_P16219 [extracellular] + pmet_FAOXC80 [mitochondria] -> 4 acetyl-CoA [mitochondria] + 3 FADH2 [mitochondria] + 3 H+ [mitochondria] + 3 NADH [mitochondria]
   Genes: ACADS

295. Trans-Oct-2-Enoyl Coenzyme A Reductase (arm) (arm_r0633)
   NADP+ + octanoyl-CoA -> pmet_r0633  (mitochondria)
   Genes: PECR or MECR

296. Trans-Oct-2-Enoyl Coenzyme A Reductase (No1) (r0633No1)
   8.7627e-05 prot_Q9BY49 [extracellular] + pmet_r0633 [mitochondria] -> (2E)-octenoyl-CoA [mitochondria] + H+ [mitochondria] + NADPH [mitochondria]
   Genes: PECR

297. Trans-Oct-2-Enoyl Coenzyme A Reductase (reversible) (arm) (arm_r0633_REV)
   (2E)-octenoyl-CoA + H+ + NADPH -> pmet_r0633_REV  (mitochondria)
   Genes: PECR or MECR

298. Trans-Oct-2-Enoyl Coenzyme A Reductase (reversible) (No1) (r0633_REVNo1)
   8.7627e-05 prot_Q9BY49 [extracellular] + pmet_r0633_REV [mitochondria] -> NADP+ [mitochondria] + octanoyl-CoA [mitochondria]
   Genes: PECR

299. Acyl-CoA Oxidase (arm) (arm_r1448)
   octanoyl-CoA + ubiquinone -> pmet_r1448  (mitochondria)
   Genes: ACOX3 or ACOX1

300. Acyl-CoA Oxidase (No1) (r1448No1)
   8.0051e-05 prot_O15254 [extracellular] + pmet_r1448 [mitochondria] -> (2E)-octenoyl-CoA [mitochondria] + ubiquinol [mitochondria]
   Genes: ACOX3

301. Acyl-CoA Oxidase (No2) (r1448No2)
   8.0051e-05 prot_Q15067 [extracellular] + pmet_r1448 [mitochondria] -> (2E)-octenoyl-CoA [mitochondria] + ubiquinol [mitochondria]
   Genes: ACOX1

302. Fatty Acid Beta Oxidation (C8->C6), Mitochondrial (No1) (FAOXC8C6mNo1)
   CoA [mitochondria] + FAD [mitochondria] + H2O [mitochondria] + NAD+ [mitochondria] + octanoyl-CoA [mitochondria] + 1.5288e-07 prot_P11310 [extracellular] + 1.5288e-07 prot_P30084 [extracellular] + 1.5288e-07 prot_Q16836 [extracellular] + 1.5288e-07 prot_P42765 [extracellular] -> acetyl-CoA [mitochondria] + FADH2 [mitochondria] + H+ [mitochondria] + hexanoyl-CoA [mitochondria] + NADH [mitochondria]
   Genes: ACADM and ECHS1 and HADH and ACAA2

303. Acyl-CoA Oxidase (arm) (arm_r1450)
   hexanoyl-CoA + ubiquinone -> pmet_r1450  (mitochondria)
   Genes: ACOX3 or ACOX1

304. Acyl-CoA Oxidase (No1) (r1450No1)
   0.0031211 prot_O15254 [extracellular] + pmet_r1450 [mitochondria] -> (2E)-hexenoyl-CoA [mitochondria] + ubiquinol [mitochondria]
   Genes: ACOX3

305. Trans-Hex-2-Enoyl Coenzyme A Reductase (arm) (arm_r0791)
   (2E)-hexenoyl-CoA + H+ + NADPH -> pmet_r0791  (mitochondria)
   Genes: PECR or MECR

306. Trans-Hex-2-Enoyl Coenzyme A Reductase (No1) (r0791No1)
   8.7627e-05 prot_Q9BY49 [extracellular] + pmet_r0791 [mitochondria] -> hexanoyl-CoA [mitochondria] + NADP+ [mitochondria]
   Genes: PECR

307. Fatty Acid Beta Oxidation (C6->C4), Mitochondrial (No1) (FAOXC6C4mNo1)
   CoA [mitochondria] + FAD [mitochondria] + H2O [mitochondria] + hexanoyl-CoA [mitochondria] + NAD+ [mitochondria] + 1.5288e-07 prot_P11310 [extracellular] + 1.5288e-07 prot_P30084 [extracellular] + 1.5288e-07 prot_Q16836 [extracellular] + 1.5288e-07 prot_P42765 [extracellular] -> acetyl-CoA [mitochondria] + butyryl-CoA [mitochondria] + FADH2 [mitochondria] + H+ [mitochondria] + NADH [mitochondria]
   Genes: ACADM and ECHS1 and HADH and ACAA2

308. Fatty Acid Beta Oxidation (C4->C2), Mitochondrial (No1) (FAOXC4C2mNo1)
   butyryl-CoA [mitochondria] + CoA [mitochondria] + FAD [mitochondria] + H2O [mitochondria] + NAD+ [mitochondria] + 1.5288e-07 prot_P16219 [extracellular] + 1.5288e-07 prot_P30084 [extracellular] + 1.5288e-07 prot_Q16836 [extracellular] + 1.5288e-07 prot_P42765 [extracellular] -> 2 acetyl-CoA [mitochondria] + FADH2 [mitochondria] + H+ [mitochondria] + NADH [mitochondria]
   Genes: ACADS and ECHS1 and HADH and ACAA2

309. Trans-Hex-2-Enoyl Coenzyme A Reductase (reversible) (arm) (arm_r0791_REV)
   hexanoyl-CoA + NADP+ -> pmet_r0791_REV  (mitochondria)
   Genes: PECR or MECR

310. Trans-Hex-2-Enoyl Coenzyme A Reductase (reversible) (No1) (r0791_REVNo1)
   8.7627e-05 prot_Q9BY49 [extracellular] + pmet_r0791_REV [mitochondria] -> (2E)-hexenoyl-CoA [mitochondria] + H+ [mitochondria] + NADPH [mitochondria]
   Genes: PECR

311. Fatty Acid Beta Oxidation (C6:1->C4:0), Mitochondrial (No1) (FAOXC61C4mNo1)
   (2E)-hexenoyl-CoA [mitochondria] + CoA [mitochondria] + H2O [mitochondria] + NAD+ [mitochondria] + 1.5288e-07 prot_P30084 [extracellular] + 1.5288e-07 prot_Q16836 [extracellular] + 1.5288e-07 prot_P42765 [extracellular] -> acetyl-CoA [mitochondria] + butyryl-CoA [mitochondria] + H+ [mitochondria] + NADH [mitochondria]
   Genes: ECHS1 and HADH and ACAA2

312. Trans-Hex-2-Enoyl Coenzyme A Reductase (reversible) (No2) (r0791_REVNo2)
   2.4802e-06 prot_Q9BV79 [extracellular] + pmet_r0791_REV [mitochondria] -> (2E)-hexenoyl-CoA [mitochondria] + H+ [mitochondria] + NADPH [mitochondria]
   Genes: MECR

313. Trans-Hex-2-Enoyl Coenzyme A Reductase (No2) (r0791No2)
   0.0016244 prot_Q9BV79 [extracellular] + pmet_r0791 [mitochondria] -> hexanoyl-CoA [mitochondria] + NADP+ [mitochondria]
   Genes: MECR

314. Acyl-CoA Oxidase (No2) (r1450No2)
   0.0031211 prot_Q15067 [extracellular] + pmet_r1450 [mitochondria] -> (2E)-hexenoyl-CoA [mitochondria] + ubiquinol [mitochondria]
   Genes: ACOX1

315. Trans-Oct-2-Enoyl Coenzyme A Reductase (reversible) (No2) (r0633_REVNo2)
   0.0016244 prot_Q9BV79 [extracellular] + pmet_r0633_REV [mitochondria] -> NADP+ [mitochondria] + octanoyl-CoA [mitochondria]
   Genes: MECR

316. Trans-Oct-2-Enoyl Coenzyme A Reductase (No2) (r0633No2)
   2.9301e-06 prot_Q9BV79 [extracellular] + pmet_r0633 [mitochondria] -> (2E)-octenoyl-CoA [mitochondria] + H+ [mitochondria] + NADPH [mitochondria]
   Genes: MECR

317. Beta Oxidation Fatty Acid (No2) (FAOXC161802mNo2)
   6.825e-06 prot_P16219 [extracellular] + pmet_FAOXC161802m [mitochondria] -> 4 acetyl-CoA [mitochondria] + 3 FADH2 [mitochondria] + 4 H+ [mitochondria] + 4 NADH [mitochondria] + octanoyl-CoA [mitochondria]
   Genes: ACADS

318. Trans-Hexadec-2-Enoyl Coenzyme A Reductase (reversible) (arm) (arm_r0309_REV)
   (2E)-hexadecenoyl-CoA + H+ + NADPH -> pmet_r0309_REV  (mitochondria)
   Genes: PECR or MECR

319. Trans-Hexadec-2-Enoyl Coenzyme A Reductase (reversible) (No1) (r0309_REVNo1)
   8.7627e-05 prot_Q9BY49 [extracellular] + pmet_r0309_REV [mitochondria] -> NADP+ [mitochondria] + palmitoyl-CoA [mitochondria]
   Genes: PECR

320. Beta Oxidation of Long Chain Fatty Acid (arm) (arm_FAOXC160)
   7 CoA + 7 FAD + 7 H2O + 7 NAD+ + palmitoyl-CoA -> pmet_FAOXC160  (mitochondria)
   Genes: ACADM or ACADS

321. Beta Oxidation of Long Chain Fatty Acid (No1) (FAOXC160No1)
   1.4468e-05 prot_P11310 [extracellular] + pmet_FAOXC160 [mitochondria] -> 8 acetyl-CoA [mitochondria] + 7 FADH2 [mitochondria] + 7 H+ [mitochondria] + 7 NADH [mitochondria]
   Genes: ACADM

322. Beta Oxidation of Long Chain Fatty Acid (No2) (FAOXC160No2)
   6.825e-06 prot_P16219 [extracellular] + pmet_FAOXC160 [mitochondria] -> 8 acetyl-CoA [mitochondria] + 7 FADH2 [mitochondria] + 7 H+ [mitochondria] + 7 NADH [mitochondria]
   Genes: ACADS

323. Beta Oxidation of Long Chain Fatty Acid (arm) (arm_FAOXC16080m)
   4 CoA + 4 FAD + 4 H2O + 4 NAD+ + palmitoyl-CoA -> pmet_FAOXC16080m  (mitochondria)
   Genes: ACADM or ACADS

324. Beta Oxidation of Long Chain Fatty Acid (No1) (FAOXC16080mNo1)
   1.4468e-05 prot_P11310 [extracellular] + pmet_FAOXC16080m [mitochondria] -> 4 acetyl-CoA [mitochondria] + 4 FADH2 [mitochondria] + 4 H+ [mitochondria] + 4 NADH [mitochondria] + octanoyl-CoA [mitochondria]
   Genes: ACADM

325. Beta Oxidation of Long Chain Fatty Acid (No2) (FAOXC16080mNo2)
   6.825e-06 prot_P16219 [extracellular] + pmet_FAOXC16080m [mitochondria] -> 4 acetyl-CoA [mitochondria] + 4 FADH2 [mitochondria] + 4 H+ [mitochondria] + 4 NADH [mitochondria] + octanoyl-CoA [mitochondria]
   Genes: ACADS

326. Trans-Hexadec-2-Enoyl Coenzyme A Reductase (arm) (arm_r0309)
   NADP+ + palmitoyl-CoA -> pmet_r0309  (mitochondria)
   Genes: PECR or MECR

327. Trans-Hexadec-2-Enoyl Coenzyme A Reductase (No1) (r0309No1)
   8.7627e-05 prot_Q9BY49 [extracellular] + pmet_r0309 [mitochondria] -> (2E)-hexadecenoyl-CoA [mitochondria] + H+ [mitochondria] + NADPH [mitochondria]
   Genes: PECR

328. Trans-Hexadec-2-Enoyl Coenzyme A Reductase (No2) (r0309No2)
   2.9301e-06 prot_Q9BV79 [extracellular] + pmet_r0309 [mitochondria] -> (2E)-hexadecenoyl-CoA [mitochondria] + H+ [mitochondria] + NADPH [mitochondria]
   Genes: MECR

329. Palmitoyl Coenzyme A:Oxygen 2-Oxidoreductase (arm) (arm_r0310)
   palmitoyl-CoA + ubiquinone -> pmet_r0310  (mitochondria)
   Genes: ACADVL or ACOX3 or ACADM or ACOX1